Anaplerotic Reactions in Prevotella corporis
Subsystem of Prevotella corporis MJR7716 (ModelSEED/AGORA2_models), a genome-scale metabolic model of Prevotella corporis. It holds 3 reactions and 1 gene.
The model file names no subsystems; reactions are grouped by the subsystem or pathway that their identifiers have in BiGG, VMH, KEGG or MetaCyc, so a group may be only a fragment of its pathway.

1. Malic Enzyme (NADP), EC 1.1.1.40
   L-malate + NADP+ => CO2 + NADPH + Pyruvate  (cytoplasm)
   Genes: Prevotella_corporis_MJR7716__.RAST.CDS.2779

2. Inorganic Diphosphatase, EC 3.6.1.1
   H2O + Diphosphate => H+ + 2 phosphate  (cytoplasm)

3. Inorganic Triphosphatase, EC 3.6.1.25
   H2O + triphosphate(5-) => H+ + phosphate + Diphosphate  (cytoplasm)